Cardiolipin Biosynthesis CL(16:0/20:3(11Z,14Z,17Z)/20:5(5Z,8Z,11Z,14Z,17Z)/22:6(4Z,7Z,10Z,13Z,16Z,19Z)) (SMP0207336)

Organism: Homo sapiens
Category: Metabolite Pathway / Metabolic

Description
Cardiolipin (CL) is an important component of the inner mitochondrial membrane where it constitutes about 20% of the total lipid composition. It is essential for the optimal function of numerous enzymes that are involved in mitochondrial energy metabolism (Wikipedia). Cardiolipin biosynthesis occurs mainly in the mitochondria, but there also exists an alternative synthesis route for CDP-diacylglycerol that takes place in the endoplasmic reticulum. This second route may supplement this pathway. All membrane-localized enzymes are coloured dark green in the image. First, dihydroxyacetone phosphate (or glycerone phosphate) from glycolysis is used by the cytosolic enzyme glycerol-3-phosphate dehydrogenase [NAD(+)] to synthesize sn-glycerol 3-phosphate. Second, the mitochondrial outer membrane enzyme glycerol-3-phosphate acyltransferase esterifies an acyl-group to the sn-1 position of sn-glycerol 3-phosphate to form 1-acyl-sn-glycerol 3-phosphate (lysophosphatidic acid or LPA). Third, the enzyme 1-acyl-sn-glycerol-3-phosphate acyltransferase converts LPA into phosphatidic acid (PA or 1,2-diacyl-sn-glycerol 3-phosphate) by esterifying an acyl-group to the sn-2 position of the glycerol backbone. PA is then transferred to the inner mitochondrial membrane to continue cardiolipin synthesis. Fourth, magnesium-dependent phosphatidate cytidylyltransferase catalyzes the conversion of PA into CDP-diacylglycerol. Fifth, CDP-diacylglycerol--glycerol-3-phosphate 3-phosphatidyltransferase synthesizes phosphatidylglycerophosphate (PGP). Sixth, phosphatidylglycerophosphatase and protein-tyrosine phosphatase dephosphorylates PGP to form phosphatidylglycerol (PG). Last, cardiolipin synthase catalyzes the synthesis of cardiolipin by transferring a phosphatidyl group from a second CDP-diacylglycerol to PG. It requires a divalent metal cation cofactor.

Proteins
Glycerol-3-phosphate dehydrogenase [NAD(+)], cytoplasmic (GPD1, P21695); 1-Acyl-sn-glycerol-3-phosphate acyltransferase epsilon (AGPAT5, Q9NUQ2); Phosphatidate cytidylyltransferase 2 (CDS2, O95674); CDP-diacylglycerol--glycerol-3-phosphate 3-phosphatidyltransferase, mitochondrial (PGS1, Q32NB8); Phosphatidylglycerophosphatase and protein-tyrosine phosphatase 1 (PTPMT1, Q8WUK0); Cardiolipin synthase (CRLS1, Q9UJA2); Glycerol-3-phosphate acyltransferase

Genes in the diagram
GPAM

Metabolites
Coenzyme A; Cytidine monophosphate; Cytidine triphosphate; Dihydroxyacetone phosphate; Eicosatrienoyl-CoA; Glycerol 3-phosphate; Hydrogen Ion; LysoPA(16:0/0:0); NAD; NADH; PG(16:0/16:0); Phosphate; Pyrophosphate; Water

Reactions among these elements
1. Dihydroxyacetone phosphate + NADH => Glycerol 3-phosphate + NAD; catalysed by Glycerol-3-phosphate dehydrogenase [NAD(+)], cytoplasmic (GPD1)

References
PMID 16678169, PMID 21173190, PMID 22409430, PMID 18238778, PMID 16460752, PMID 24549054, PMID 7772607, PMID 14702039, PMID 17974005